PEP-dependent transporter in an organism or community that the file does not name
Subsystem of SRR9220096.asm1 (Gibbons-Lab/2021_microbiome_course_data), a genome-scale metabolic model of an organism or community that the file does not name. It holds 5 reactions and 10 genes.
The model file names no subsystems; reactions are grouped by the subsystem or pathway that their identifiers have in BiGG, VMH, KEGG or MetaCyc, so a group may be only a fragment of its pathway.

1. CELLBpts_2
   Cellobiose [extracellular space] + 2 H+ [cytosol] + Phosphoenolpyruvate [cytosol] -> Cellobiose 6 phosphate C12H21O14P [cytosol] + Pyruvate [cytosol]
   Genes: k141_35_14 or k141_63_34 or k141_63_40 or (k141_35_14 and k141_63_42) or (k141_35_13 and k141_35_14 and k141_63_42)

2. DACHpts
   Diacetylchitobiose [extracellular space] + Phosphoenolpyruvate [cytosol] -> Diacetylchitobiose-6-phosphate [cytosol] + Pyruvate [cytosol]
   Genes: k141_63_40

3. GLCADpts
   Alpha D-glucose [extracellular space] + Phosphoenolpyruvate [cytosol] -> Alpha-D-glucose 6 phosphate [cytosol] + Pyruvate [cytosol]
   Genes: k141_44_16 or k141_73_10 or (k141_72_86 and k141_73_10)

4. D-sorbitol transport via PEP:Pyr PTS
   Phosphoenolpyruvate [cytosol] + D-Sorbitol [extracellular space] -> Pyruvate [cytosol] + D-Sorbitol 6-phosphate [cytosol]
   Genes: k141_41_2
   MetaNetX MNXR104290

5. TGTpts
   Phosphoenolpyruvate [cytosol] + Tagatose [extracellular space] -> Pyruvate [cytosol] + D-Tagatose 6-phosphate [cytosol]
   Genes: k141_41_4

Genes: k141_35_14, k141_63_34, k141_63_40, k141_63_42, k141_35_13, k141_44_16, k141_73_10, k141_72_86, k141_41_2, k141_41_4